Path2Models BMID000000141381: Reactions with no subsystem (part 3 of 3)
Organism: Archaeoglobus veneficus (strain DSM 11195 / SNP6)
382 reactions and 263 genes.

reaction | equation | compartment | EC | gene rule | PMID
MNXR63794_i | H(+) + an octanoyl-[acp] + malonyl-CoA <=> CoA + CO(2) + a 3-oxo-decanoyl-[acp] | intracellular | 2.3.1.41 | MetaCyc_GHD5_808_MONOMER | -
MNXR37882_i | CO(2) + a 3-oxo-decanoyl-[acp] + holo-[acyl-carrier protein] <=> an octanoyl-[acp] + a malonyl-[acp] | intracellular | 2.3.1.41 | - | -
MNXR64034_i | a cis-delta11-C30:1-[acp] + a malonyl-[acp] <=> a cis-delta13-3-oxo-C32:1-[acp] + CO(2) + holo-[acyl-carrier protein] | intracellular | 2.3.1.41 | MetaCyc_GHD5_808_MONOMER | -
MNXR64047_i | a cis-delta13-C32:1-[acp] + a malonyl-[acp] <=> a cis-delta15-3-oxo-C34:1-[acp] + CO(2) + holo-[acyl-carrier protein] | intracellular | 2.3.1.41 | MetaCyc_GHD5_808_MONOMER | -
MNXR64038_i | a cis-docos-3-enoyl-[acp] + a malonyl-[acp] <=> a cis-delta5-3-oxo-C24:1-[acp] + CO(2) + holo-[acyl-carrier protein] | intracellular | 2.3.1.41 | MetaCyc_GHD5_808_MONOMER | -
MNXR36837_i | CO(2) + a 3-oxoacyl-[acp] + holo-[acyl-carrier protein] <=> a 2,3,4-saturated fatty acyl-[acp] + a malonyl-[acp] | intracellular | 2.3.1.41 | MetaCyc_GHD5_808_MONOMER | -
MNXR37884_i | CO(2) + a 3-oxo-myristoyl-[acp] + holo-[acyl-carrier protein] <=> a dodecanoyl-[acp] + a malonyl-[acp] | intracellular | 2.3.1.41 | - | -
MNXR37881_i | CO(2) + a 3-oxo-octanoyl-[acp] + holo-[acyl-carrier protein] <=> a malonyl-[acp] + a hexanoyl-[acp] | intracellular | 2.3.1.41 | - | -
MNXR24531_i | CoA + CO(2) + a 3-oxo-behenoyl-[acp] <=> icosanoyl-CoA(4-) + a malonyl-[acp] | intracellular | 2.3.1.41 | MetaCyc_GHD5_808_MONOMER | -
MNXR61508_i | CO(2) + a 3-oxoacyl-[acp] + holo-[acyl-carrier protein] <=> a malonyl-[acp] + acyl-[acyl-carrier protein] | intracellular | 2.3.1.41 | MetaCyc_GHD5_808_MONOMER | -
MNXR47463_i | CO(2) + an acetoacetyl-[acp] + holo-[acyl-carrier protein] <=> acetyl-[acyl-carrier protein] + a malonyl-[acp] | intracellular | 2.3.1.41 | - | -
MNXR37883_i | CO(2) + a 3-oxo-dodecanoyl-[acp] + holo-[acyl-carrier protein] <=> a decanoyl-[acp] + a malonyl-[acp] | intracellular | 2.3.1.41 | - | -
MNXR63795_i | H(+) + a decanoyl-[acp] + malonyl-CoA <=> CoA + CO(2) + a 3-oxo-dodecanoyl-[acp] | intracellular | 2.3.1.41 | MetaCyc_GHD5_808_MONOMER | -
MNXR63793_i | H(+) + a hexanoyl-[acp] + malonyl-CoA <=> CoA + CO(2) + a 3-oxo-octanoyl-[acp] | intracellular | 2.3.1.41 | MetaCyc_GHD5_808_MONOMER | -
MNXR63796_i | H(+) + a dodecanoyl-[acp] + malonyl-CoA <=> CoA + CO(2) + a 3-oxo-myristoyl-[acp] | intracellular | 2.3.1.41 | MetaCyc_GHD5_808_MONOMER | -
MNXR63792_i | H(+) + a butyryl-[acp] + malonyl-CoA <=> CoA + CO(2) + a 3-oxo-hexanoyl-[acp] | intracellular | 2.3.1.41 | MetaCyc_GHD5_808_MONOMER | -
MNXR37880_i | CO(2) + a 3-oxo-hexanoyl-[acp] + holo-[acyl-carrier protein] <=> a butyryl-[acp] + a malonyl-[acp] | intracellular | 2.3.1.41 | - | -
MNXR64018_i | a cis-delta19-C38:1-[acp] + a malonyl-[acp] <=> a cis-delta21-3-oxo-C40:1-[acp] + CO(2) + holo-[acyl-carrier protein] | intracellular | 2.3.1.41 | - | -
MNXR37316_i | a 3-oxo-cis-Δ9-hexadecenoyl-[acp] + CO(2) + holo-[acyl-carrier protein] <=> a cis-Δ7-tetradecenoyl-[acp] + a malonyl-[acp] | intracellular | 2.3.1.41 | - | -
MNXR64033_i | a cis-delta7-C26:1-[acp] + a malonyl-[acp] <=> a cis-delta9-3-oxo-C28:1-[acp] + CO(2) + holo-[acyl-carrier protein] | intracellular | 2.3.1.41 | - | -
MNXR24112_i | H(+) + pyruvate + a [pyruvate dehydrogenase E2 protein] N6-lipoyl-L-lysine <=> CO(2) + a [pyruvate dehydrogenase E2 protein] N6-S-acetyldihydrolipoyl-L-lysine | intracellular | 1.2.4.1 | - | -
MNXR62612_i | Thiamine diphosphate + a [pyruvate dehydrogenase E2 protein] N6-S-acetyldihydrolipoyl-L-lysine <=> a [pyruvate dehydrogenase E2 protein] N6-lipoyl-L-lysine + 2-Hydroxyethyl-ThPP | intracellular | - | - | -
MNXR24110_i | H(+) + NADH(2-) + a [pyruvate dehydrogenase E2 protein] N6-lipoyl-L-lysine <=> a [pyruvate dehydrogenase E2 protein] N6-dihydrolipoyl-L-lysine + NAD(+) | intracellular | 1.8.1.4 | - | -
MNXR24111_i | CoA + a [pyruvate dehydrogenase E2 protein] N6-S-acetyldihydrolipoyl-L-lysine <=> a [pyruvate dehydrogenase E2 protein] N6-dihydrolipoyl-L-lysine + acetyl-CoA(4-) | intracellular | 2.3.1.12 | - | -
MNXR62625_i | CoA + β-ketovaleryl-CoA <=> acetyl-CoA(4-) + propanoyl-CoA | intracellular | 2.3.1.9 | MetaCyc_GHD5_1496_MONOMER | -
MNXR61505_i | CoA + 3alpha,7alpha,12alpha-trihydroxy-24-oxo-5beta-cholestan-26-oyl-CoA(4-) <=> choloyl-CoA + propanoyl-CoA | intracellular | 2.3.1.176 | MetaCyc_GHD5_2092_MONOMER | -
MNXR62672_i | CoA + 3,24-dioxocholest-4-en-26-oyl-CoA <=> 3-oxochol-4-en-24-oyl-CoA + propanoyl-CoA | intracellular | 2.3.1.176 | MetaCyc_GHD5_2092_MONOMER | -
MNXR63834_i | CoA + 3α,7α-dihydroxy-24-oxo-5β-cholestanoyl CoA <=> chenodeoxycholoyl-CoA + propanoyl-CoA | intracellular | 2.3.1.176 | MetaCyc_GHD5_2092_MONOMER | -
MNXR61853_i | CoA + a [methyl-Co(III) corrinoid Fe-S protein] + carbon monoxide <=> acetyl-CoA(4-) + a [Co(I) corrinoid Fe-S protein] | intracellular | 2.3.1.169 | MetaCyc_GHD5_1140_MONOMER or MetaCyc_GHD5_1150_MONOMER or MetaCyc_GHD5_1153_MONOMER or MetaCyc_GHD5_1154_MONOMER or MetaCyc_GHD5_1151_MONOMER | -
MNXR61978_i | acetyl-CoA(4-) + MNXM94345_i <=> an acetylated histone + CoA | intracellular | 2.3.1.48 | MetaCyc_GHD5_1855_MONOMER | -
MNXR32040_i: (S)-3-methyl-2-oxopentanoate:NAD+ 2-oxidoreductase (CoA-methylbutanoylating) | CoA + (S)-3-methyl-2-oxovalerate + NAD(+) <=> NADH(2-) + CO(2) + 2-methylbutanoyl-CoA | intracellular | 1.2.1.-, 1.2.1.25 | - | -
MNXR36760_i | an oxidized electron-transfer flavoprotein + 2-methylbutanoyl-CoA <=> a reduced electron-transfer flavoprotein + 2-methylbut-2-enoyl-CoA | intracellular | 1.3.8.5 | - | -
MNXR63858_i | an oxidized electron-transfer flavoprotein + isovaleryl-CoA <=> a reduced electron-transfer flavoprotein + 3-methylcrotonyl-CoA | intracellular | 1.3.8.4 | MetaCyc_GHD5_1874_MONOMER | -
MNXR20180_i | crotonoyl-CoA(4-) + a reduced electron-transfer flavoprotein <=> an oxidized electron-transfer flavoprotein + butanoyl-CoA | intracellular | 1.3.8.1 | - | -
MNXR61462_i | 2 H(+) + 2 ferrocytochrome b-561 + CO(2) <=> 2 ferricytochrome b-561 + H2O + carbon monoxide | intracellular | 1.2.2.4 | MetaCyc_GHD5_1140_MONOMER or MetaCyc_GHD5_1150_MONOMER or MetaCyc_GHD5_1153_MONOMER or MetaCyc_GHD5_1154_MONOMER | -
MNXR8401_i: 3-(indol-3-yl)pyruvate:ferredoxin oxidoreductase (decarboxylating,CoA-indole-acetylating) | CO(2) + reduced ferredoxin + indol-3-ylacetyl-CoA(4-) <=> CoA + oxidized ferredoxin + 3-(indol-3-yl)pyruvate | intracellular | 1.2.7.8 | MetaCyc_GHD5_1160_MONOMER or MetaCyc_GHD5_1180_MONOMER | -
MNXR9877_i | 2 H(+) + AMP + NMNH <=> NADH(2-) + H2O | intracellular | 3.6.1.18, 3.6.1.22, 3.6.1.9 | MetaCyc_GHD5_560_MONOMER or MetaCyc_GHD5_1038_MONOMER | -
MNXR56370_i: 2-Acetolactate pyruvate-lyase (carboxylating) | pyruvate + 2-Hydroxyethyl-ThPP <=> H(+) + 2-acetyllactate + Thiamine diphosphate | intracellular | 2.2.1.6 | ARCVE_RS07075 [Arcve_1420] or ilvN [Arcve_1421] | -
MNXR55516_i | Ubiquinone-8 + sn-glycerol 3-phosphate(2-) <=> ubiquinol-8 + glycerone phosphate | intracellular | 1.1.5.3, 1.1.99.5 | MetaCyc_GHD5_1868_MONOMER | -
MNXR49865_i | glycerone phosphate + an electron-transfer-related quinol <=> an electron-transfer-related quinone + sn-glycerol 3-phosphate(2-) | intracellular | 1.1.5.3 | MetaCyc_GHD5_1868_MONOMER | -
MNXR22215_i | 2 Fe(2+) + 2 dioxygen <=> 2 Fe(3+) + 2 superoxide | intracellular | - | - | -
MNXR62621_i | H(+) + Fe(2+) + hydrogen peroxide <=> Fe(3+) + H2O + hydroxyl | intracellular | - | - | -
MNXR62372_i | H(+) + 8-oxo-dGTP <=> dGTP(3-) + hydroxyl | intracellular | - | - | -
MNXR62371_i | H(+) + 8-oxo-GTP <=> GTP + hydroxyl | intracellular | - | - | -
MNXR4893_i: superoxide:superoxide oxidoreductase | 2 H(+) + 2 superoxide <=> hydrogen peroxide + dioxygen | intracellular | 1.15.1.1 | MetaCyc_GHD5_637_MONOMER | -
MNXR61914_i | 2 H2O + 4 ferricytochrome c <=> 4 a reduced c-type cytochrome + dioxygen | intracellular | 1.9.3.1 | MetaCyc_GHD5_2124_MONOMER | -
MNXR61920_i | 2 H(+) + 2 a reduced c-type cytochrome + pyruvate <=> 2 ferricytochrome c + (R)-lactate | intracellular | 1.1.2.4 | MetaCyc_GHD5_1257_MONOMER | -
MNXR22505_i | L-canavanine + fumarate(2-) <=> canavaninosuccinate | intracellular | 4.3.2.1 | MetaCyc_GHD5_275_MONOMER | -
MNXR61038_i: hydrogen:2-(2,3-dihydropentaprenyloxy)phenazine oxidoreductase | methanophenazine + H2 <=> dihydromethanophenazine | intracellular | 1.12.2.-, 1.12.98.3 | MetaCyc_GHD5_431_MONOMER or MetaCyc_GHD5_539_MONOMER or MetaCyc_GHD5_1101_MONOMER or MetaCyc_GHD5_1144_MONOMER or MetaCyc_GHD5_1599_MONOMER or MetaCyc_GHD5_1604_MONOMER or MetaCyc_GHD5_1895_MONOMER or MetaCyc_GHD5_2154_MONOMER | -
MNXR8196_i | methanophenazine + coenzyme M + coenzyme B(3-) <=> CoM-S-S-CoB(4-) + dihydromethanophenazine | intracellular | 1.8.98.1 | MetaCyc_GHD5_432_MONOMER or MetaCyc_GHD5_1147_MONOMER or MetaCyc_GHD5_1726_MONOMER or MetaCyc_GHD5_1148_MONOMER | -
MNXR36583_i: Coenzyme B:coenzyme M:methanophenazine oxidoreductase | coenzyme M + Coenzyme B <=> CoM-S-S-CoB(4-) | intracellular | 1.8.98.1 | ARCVE_RS05585 [Arcve_1120] or ARCVE_RS10800 [Arcve_1119] or ARCVE_RS05350 [Arcve_1076] or hdrA2 [Arcve_1116] or ARCVE_RS07780 [Arcve_1567] or ARCVE_RS09215 [Arcve_1853] | -
MNXR18591_i: R09093 | (6R)-5,10-methylenetetrahydrofolate + H2O <=> formaldehyde + (6S)-5,6,7,8-tetrahydrofolate | intracellular | - | - | -
MNXR61902_i | H2O + a [protein]-L-glutamine <=> NH4(+) + peptidyl-glutamate | intracellular | 3.5.1.44 | MetaCyc_GHD5_1501_MONOMER | -
MNXR61903_i | S-adenosyl-L-methionine + peptidyl-glutamate <=> a protein-L-glutamate--O5-methyl-ester + S-adenosyl-L-homocysteine | intracellular | 2.1.1.80 | MetaCyc_GHD5_1502_MONOMER | -
MNXR62022_i | methanol + peptidyl-glutamate <=> a protein-L-glutamate--O5-methyl-ester + H2O | intracellular | 3.1.1.61 | MetaCyc_GHD5_1498_MONOMER | -
MNXR37815_i | H(+) + S-adenosyl-L-homocysteine + cobalt-precorrin-3 <=> S-adenosyl-L-methionine + cobalt-precorrin-2 | intracellular | 2.1.1.151 | MetaCyc_GHD5_843_MONOMER | -
MNXR19359_i: R02961 | H(+) + DNA-6-Methyl-Amino-Purines + S-adenosyl-L-homocysteine <=> DNA-Adenines + S-adenosyl-L-methionine | intracellular | 2.1.1.72 | MetaCyc_GHD5_1950_MONOMER | -
MNXR49698_i | S-adenosyl-L-homocysteine + a methylated methyl acceptor <=> S-adenosyl-L-methionine + a demethylated methyl acceptor | intracellular | 2.1.1.- | - | -
MNXR9218_i | 2 H(+) + S-adenosyl-L-homocysteine + cobalt-precorrin-6A <=> S-adenosyl-L-methionine + cobalt-precorrin-5B | intracellular | 2.1.1.195 | MetaCyc_GHD5_839_MONOMER | -
MNXR9226_i | H2O + cobalt-precorrin-5A <=> H(+) + cobalt-precorrin-5B + acetaldehyde | intracellular | 3.7.1.12 | - | -
MNXR24277_i | S-adenosyl-L-homocysteine + a methylated ribosomal protein L11 <=> S-adenosyl-L-methionine + a non-methylated ribosomal protein L11 | intracellular | - | MetaCyc_GHD5_1742_MONOMER | -
MNXR5286_i | H(+) + 2 S-adenosyl-L-homocysteine + precorrin-2(7-) <=> 2 S-adenosyl-L-methionine + uroporphyrinogen III(8-) | intracellular | 2.1.1.107 | MetaCyc_GHD5_513_MONOMER or MetaCyc_GHD5_1994_MONOMER | -
MNXR37478_i | a DsrC protein with an intramolecular disulfide bond + hydrogen sulfide <=> [DsrC] persulfide | intracellular | - | - | -
MNXR21811_i | 3 H2O + [DsrC] persulfide <=> HSO(3)(-) + a DsrC protein with an intramolecular disulfide bond | intracellular | 1.8.99.1 | MetaCyc_GHD5_1991_MONOMER | -
MNXR21792_i | a DsrC protein with an intramolecular disulfide bond <=> a DsrC sulfur carrier protein | intracellular | - | - | -
MNXR21790_i | 3 H2O + [DsrC] persulfide <=> HSO(3)(-) + a DsrC sulfur carrier protein | intracellular | 1.8.99.1 | MetaCyc_GHD5_1991_MONOMER | -
MNXR23192_i | H(+) + HSO(3)(-) <=> HSO(3)(-) | intracellular | - | - | -
MNXR64187_i | ADP + phosphate + succinyl-CoA <=> CoA + succinate(2-) + ATP | intracellular | 6.2.1.5 | - | -
MNXR63001_i | L-glutamate + N-acetylglutaminylglutamine amide <=> L-glutamine zwitterion + N-acetylglutaminylglutamine | intracellular | - | MetaCyc_GHD5_520_MONOMER or MetaCyc_GHD5_709_MONOMER or MetaCyc_GHD5_1329_MONOMER | -
MNXR36807_i | 1-ammonio-1-deoxy-scyllo-inositol + 2-oxoglutaramate <=> L-glutamine zwitterion + 2D-2,3,5/4,6-pentahydroxycyclohexanone | intracellular | 2.6.1.50 | MetaCyc_GHD5_562_MONOMER or MetaCyc_GHD5_572_MONOMER | -
MNXR1171_i: citrate oxaloacetate-lyase (forming acetate from the pro-S carboxymethyl group of citrate) | citrate <=> acetate + oxaloacetate | intracellular | 4.1.3.6 | ARCVE_RS10420 [Arcve_2096] | -
MNXR8932_i: (R)-2-hydroxybutane-1,2,4-tricarboxylate hydro-lyase [(1R,2S)-1-hydroxybutane-1,2,4-tricarboxylate-forming] | (1R,2S)-homoisocitrate <=> (2R)-homocitrate | intracellular | 4.2.1.114 | ARCVE_RS02550 [Arcve_0515] or ARCVE_RS04895 [Arcve_0988] | -
MNXR6217_i: 3-isopropylmalate dehydratase | (2S)-2-isopropylmalate(2-) <=> (2R,3S)-3-isopropylmalate(2-) | intracellular | 4.2.1.33 | ARCVE_RS04035 [Arcve_0822] or MetaCyc_GHD5_522_MONOMER or MetaCyc_GHD5_836_MONOMER | -
MNXR20792_i | (S)-4,5-dihydroxypentane-2,3-dione <=> (2S,4S)-2-methyl-2,4-dihydroxydihydrofuran-3-one | intracellular | - | - | -
MNXR20794_i | H2O + (2S,4S)-2-methyl-2,4-dihydroxydihydrofuran-3-one <=> (2S,4S)-2-methyl-2,3,3,4-tetrahydroxytetrahydrofuran | intracellular | - | - | -
MNXR62124_i | (S)-4,5-dihydroxypentane-2,3-dione <=> (2R,4S)-2-methyl-2,4-dihydroxydihydrofuran-3-one | intracellular | - | - | -
MNXR62125_i | H2O + (2R,4S)-2-methyl-2,4-dihydroxydihydrofuran-3-one <=> (2R,4S)-2-methyltetrahydrofuran-2,3,3,4-tetrol | intracellular | - | - | -
MNXR37313_i | beta-D-glucose 1-phosphate(2-) <=> alpha-D-glucose 1-phosphate(2-) | intracellular | - | - | -
MNXR61973_i | limit dextrin + alpha-D-glucose 1-phosphate(2-) <=> glycogen + phosphate | intracellular | 2.4.1.1 | - | -
MNXR63227_i | H2O + glycogen <=> linear maltodextrin | intracellular | 3.2.1.68 | - | -
MNXR62566_i | linear maltodextrin + alpha-D-glucose <=> linear maltodextrin + beta-maltose | intracellular | 2.4.1.25 | - | -
MNXR59286_i: 1,4-alpha-D-Glucan:orthophosphate alpha-D-glucosyltransferase | linear maltodextrin + phosphate <=> linear maltodextrin + alpha-D-glucose 1-phosphate(2-) | intracellular | 2.4.1.1 | - | -
MNXR61837_i | linear maltodextrin <=> a maltooligosyl-trehalose | intracellular | 5.4.99.15 | - | -
MNXR61690_i | alpha,alpha-trehalose + linear maltodextrin <=> a maltooligosyl-trehalose | intracellular | 3.2.1.141 | MetaCyc_GHD5_978_MONOMER | -
MNXR62565_i | starch + H2O <=> D-glucopyranose + linear maltodextrin + beta-maltose | intracellular | 3.2.1.- | MetaCyc_GHD5_978_MONOMER | -
MNXR39720_i | H2O + alpha-maltotriose <=> beta-maltose + alpha-D-glucose | intracellular | 3.2.1.20 | MetaCyc_GHD5_978_MONOMER | -
MNXR39730_i | beta-D-glucose + alpha-maltotetraose <=> alpha-maltotriose + beta-maltose | intracellular | 2.4.1.25 | - | -
MNXR61672_i | starch + H2O <=> glucose + beta-maltose | intracellular | 3.2.1.1 | MetaCyc_GHD5_978_MONOMER or MetaCyc_GHD5_1248_MONOMER | -
MNXR39737_i | alpha-maltotriose + alpha-D-glucose 1-phosphate(2-) <=> alpha-maltotetraose + phosphate | intracellular | 2.4.1.1 | - | -
MNXR63884_i | H2O + limit dextrin <=> alpha-maltotetraose + a debranched limit dextrin | intracellular | 3.2.1.33 | MetaCyc_GHD5_1252_MONOMER | -
MNXR19762_i | beta-D-glucose + a debranched limit dextrin <=> a limit dextrin with short branches + H2O | intracellular | 3.2.1.33 | MetaCyc_GHD5_1252_MONOMER | -
MNXR61972_i | ADP + alpha-D-glucose <=> ADP-D-glucose + alpha-D-glucose | intracellular | 2.4.1.21 | MetaCyc_GHD5_1245_MONOMER | -
MNXR61869_i | H2O + alpha-D-glucose <=> alpha-maltopentaose + alpha-D-glucose | intracellular | 3.2.1.1 | MetaCyc_GHD5_978_MONOMER or MetaCyc_GHD5_1248_MONOMER | -
MNXR61734_i | H2O + alpha-D-glucose <=> alpha-maltohexaose + alpha-D-glucose | intracellular | 3.2.1.1, 3.2.1.98 | MetaCyc_GHD5_978_MONOMER or MetaCyc_GHD5_1248_MONOMER | -
MNXR14470_i | H2O + nigerose <=> 2 alpha-D-glucose | intracellular | 3.2.1.-, 3.2.1.20, 3.2.1.3 | MetaCyc_GHD5_1014_MONOMER | -
MNXR24255_i | beta-D-ribose <=> aldehydo-D-ribose | intracellular | - | - | -
MNXR5507_i | H2O + cytidine <=> aldehydo-D-ribose + cytosine | intracellular | 3.2.2.- | - | -
MNXR6741_i: Acyl phosphate phosphohydrolase | H(+) + fatty acid anion + phosphate <=> acyl monophosphate + H2O | intracellular | 3.6.1.7 | MetaCyc_GHD5_146_MONOMER or MetaCyc_GHD5_483_MONOMER or MetaCyc_GHD5_484_MONOMER or MetaCyc_GHD5_761_MONOMER | -
MNXR11325_i | H(+) + GMP(3-) + adenosylcobalamin 5'-phosphate <=> adenosylcobinamide-GDP + alpha-ribazole 5'-phosphate(2-) | intracellular | 2.7.8.26 | MetaCyc_GHD5_621_MONOMER | -
MNXR63326_i | H2O + 1D-myo-inositol (2) monophosphate <=> myo-inositol + phosphate | intracellular | - | - | -
MNXR37344_i | H2O + myo-inositol monophosphate <=> myo-inositol + phosphate | intracellular | 3.1.3.25 | MetaCyc_GHD5_1238_MONOMER | -
MNXR58022_i | H2O + 1D-myo-inositol 6-phosphate(2-) <=> myo-inositol + phosphate | intracellular | 3.1.3.25 | - | -
MNXR62244_i | myo-inositol + phosphate <=> 1D-myo-inositol (5)-monophosphate + H2O | intracellular | 3.1.3.25 | - | -
MNXR56429_i | H(+) + serine zwitterion + phosphate <=> H(+) + O-phosphonatooxyserine(2-) + H2O | intracellular | 3.1.3.3 | MetaCyc_GHD5_1099_MONOMER | -
MNXR49336_i | peptidylproline (ω = 180) <=> peptidylproline (ω = 0) | intracellular | 5.2.1.8 | MetaCyc_GHD5_73_MONOMER | -
MNXR2316_i | (6R)-5,10-methenyltetrahydrofolate + ADP + phosphate <=> (6S)-5-formyltetrahydrofolate(2-) + ATP | intracellular | 6.3.3.2 | MetaCyc_GHD5_42_MONOMER | -
MNXR49662_i | cellodextrin <=> cellulose + H2O | intracellular | 3.2.1.4 | MetaCyc_GHD5_1014_MONOMER or MetaCyc_GHD5_939_MONOMER | -
MNXR21891_i | H2O + ADP ribose 1'',2''-cyclic phosphate <=> H(+) + ADP-D-ribose 1''-phosphate(4-) | intracellular | 3.1.4.- | - | -
MNXR9408_i | H2O + ADP-D-ribose 1''-phosphate(4-) <=> ADP-D-ribose + phosphate | intracellular | 3.1.3.84 | - | -
MNXR61477_i | H2O + an (S)-2-haloacid <=> (R)-2-hydroxyacid + halide | intracellular | 3.8.1.10, 3.8.1.2 | MetaCyc_GHD5_2159_MONOMER | -
MNXR54908_i | H(+) + (S)-lactate + GTP <=> H(+) + (2S)-2-phospholactate + GDP(2-) | intracellular | - | - | -
MNXR20547_i | 5-methyl-5,6,7,8-tetrahydromethanopterin + an oxidized factor F420 <=> a reduced cofactor F420 + 5,10-methylenetetrahydromethanopterin(3-) | intracellular | 1.5.99.11 | MetaCyc_GHD5_822_MONOMER | -
MNXR19297_i | H(+) + an oxidized factor F420 + 5,10-methylenetetrahydromethanopterin(3-) <=> a reduced cofactor F420 + 5,10-(methanylylidene)tetrahydromethanopterin(2-) | intracellular | 1.5.99.9 | MetaCyc_GHD5_1371_MONOMER | -
MNXR63873_i | single-stranded DNA <=> a short RNA Segment | intracellular | 2.7.7.- | MetaCyc_GHD5_299_MONOMER or MetaCyc_GHD5_1423_MONOMER or MetaCyc_GHD5_1954_MONOMER | -
MNXR63871_i | ADP + single-stranded DNA + phosphate <=> a supercoiled duplex DNA + ATP | intracellular | - | MetaCyc_GHD5_1798_MONOMER | -
MNXR10991_i | H(+) + N-carbamoylglycine <=> hydantoin + H2O | intracellular | 3.5.2.2 | MetaCyc_GHD5_1741_MONOMER | -
MNXR63854_i | 7-ammoniomethyl-7-deazaguanine + a guanine34 in tRNA <=> a 7-aminomethyl-7-deazaguanosine34 in tRNA + guanine | intracellular | 2.4.2.29 | MetaCyc_GHD5_770_MONOMER or MetaCyc_GHD5_771_MONOMER | -
MNXR62085_i | H(+) + queuine + a guanine34 in tRNA <=> guanine + queuosine at position 34 of a tRNA | intracellular | 2.4.2.29 | MetaCyc_GHD5_771_MONOMER | -
MNXR61838_i | ATP + double-stranded DNA <=> a negatively supercoiled DNA + ADP + phosphate | intracellular | 5.99.1.3 | MetaCyc_GHD5_925_MONOMER or MetaCyc_GHD5_1098_MONOMER or MetaCyc_GHD5_1356_MONOMER or MetaCyc_GHD5_1366_MONOMER or MetaCyc_GHD5_1404_MONOMER | -
MNXR20040_i | a negatively supercoiled DNA <=> a relaxed DNA | intracellular | 5.99.1.2 | MetaCyc_GHD5_476_MONOMER | -
MNXR61521_i | UDP + a dolichyl β-D-glucosyl phosphate <=> a dolichyl phosphate + UDP-D-glucose(2-) | intracellular | 2.4.1.117 | MetaCyc_GHD5_1403_MONOMER | -
MNXR63367_i | a glucosylated glycogenin + UDP <=> a glucosylated glycogenin + UDP-D-glucose(2-) | intracellular | 2.4.1.11 | MetaCyc_GHD5_1245_MONOMER | -
MNXR61873_i | H2O + N-substituted aminoacyl-tRNA <=> an N-substituted amino acid + polynucleotide | intracellular | 3.1.1.29 | MetaCyc_GHD5_617_MONOMER | -
MNXR62606_i | H2O + Asn-tRNA(Asn) <=> 2 H(+) + L-asparagine zwitterion + tRNA(Asn) | intracellular | 3.1.1.29 | MetaCyc_GHD5_617_MONOMER | -
MNXR48354_i | a tRNA pseudouridine38-40 <=> a tRNA uridine38-40 | intracellular | 5.4.99.12 | MetaCyc_GHD5_1185_MONOMER or MetaCyc_GHD5_1519_MONOMER or MetaCyc_GHD5_1593_MONOMER | -
MNXR62102_i | ATP + cob(I)yrinate a,c-diamide <=> adenosylcob(III)yrinate a,c-diamide + triphosphate(4-) | intracellular | 2.5.1.17 | - | -
MNXR9339_i | H2O + adenosylcobalamin 5'-phosphate <=> adenosylcobalamin + phosphate | intracellular | 3.1.3.73 | - | -
MNXR22478_i | starch + H2O <=> a large-branched glucan | intracellular | 3.2.1.1 | MetaCyc_GHD5_978_MONOMER or MetaCyc_GHD5_1248_MONOMER | -
MNXR22480_i | H2O + a long-linear glucan <=> a short glucan | intracellular | 3.2.1.1 | MetaCyc_GHD5_978_MONOMER or MetaCyc_GHD5_1248_MONOMER | -
MNXR24324_i | AMP + RNase II substrate with no poly-A tail <=> RNase II poly-A substrate mRNA | intracellular | 3.1.13.1 | MetaCyc_GHD5_1094_MONOMER | -
MNXR20028_i | a 3'-terminal unsaturated sugar + a 5'-phosphopolynucleotide <=> a DNA containing abasic site | intracellular | 4.2.99.18 | MetaCyc_GHD5_1652_MONOMER or MetaCyc_GHD5_1961_MONOMER | -
MNXR24138_i | a DNA containing a apyrimidinic site <=> a damaged DNA pyrimidine | intracellular | 4.2.99.18 | MetaCyc_GHD5_1652_MONOMER or MetaCyc_GHD5_1961_MONOMER | -
MNXR20648_i | a 5'-dephospho-DNA + ATP <=> a 5'-phospho-DNA + ADP | intracellular | 2.7.1.78 | MetaCyc_GHD5_234_MONOMER | -
MNXR20666_i | H2O + a protein-L-tyrosine phosphate <=> a [protein]-L-tyrosine + phosphate | intracellular | 3.1.3.48 | MetaCyc_GHD5_268_MONOMER | -
MNXR59119_i: ATP:protein phosphotransferase | ATP + protein polypeptide chain <=> a phosphoprotein + ADP | intracellular | 2.7.1.13, 2.7.11.1, 2.7.11.10, 2.7.11.11, 2.7.11.12, 2.7.11.13, 2.7.11.17, 2.7.11.21, 2.7.11.22, 2.7.11.24, 2.7.11.25, 2.7.11.30, 2.7.11.8, 2.7.11.9, 2.7.12.1, 2.7.12.2 | MetaCyc_GHD5_514_MONOMER or MetaCyc_GHD5_828_MONOMER or MetaCyc_GHD5_923_MONOMER or MetaCyc_GHD5_929_MONOMER or MetaCyc_GHD5_1639_MONOMER | -
MNXR63987_i | H2O + dADP + an oxidized NrdH glutaredoxin-like protein <=> ADP + a reduced NrdH glutaredoxin-like protein | intracellular | 1.17.4.- | - | -
MNXR24365_i | H2O + dATP + an oxidized flavodoxin <=> ATP + a reduced flavodoxin | intracellular | - | - | -
BIOMASS_REACTION | glycine + L-tyrosine zwitterion + L-aspartate(1-) + L-lysinium(1+) + L-threonine zwitterion + L-isoleucine zwitterion + L-leucine zwitterion + L-valine zwitterion + L-argininium(1+) + L-asparagine zwitterion + glutamate(1-) + L-glutamine zwitterion + L-proline + L-histidine zwitterion + L-alanine zwitterion + L-serine + L-cysteine zwitterion + L-methionine zwitterion + L-phenylalanine + L-tryptophan zwitterion + AMP + GMP(3-) + CMP + UMP(2-) + dAMP + dGMP(2-) + dCMP(2-) + dTMP + glycogen + ATP => ADP + phosphate + biomass | biomass | - | - | -
MNXR62052_i | a 2-deoxy-D-ribosyl-base + nucleobase <=> a 2-deoxy-D-ribosyl-base + nucleobase | intracellular | 2.4.2.6 | MetaCyc_GHD5_470_MONOMER | -